Gut microbiome atlas model msp_0318: Glutathione metabolism
Organism: Alistipes indistinctus (metagenomic species pangenome msp_0318)
6 reactions.
The model file names no subsystems; reactions are grouped by the subsystem or pathway that their identifiers have in BiGG, VMH, KEGG or MetaCyc, so a group may be only a fragment of its pathway.

reaction | equation | compartment | EC | gene rule | PMID
glutathione:NADP+ oxidoreductase | NADPH + H+ + Oxidized glutathione => NADP + 2 GSH | cytosol | 1.6.4.2, 1.8.1.7 | - | -
glutathione hydralase (periplasmic) | H2O + GSH <=> L-Glutamate + Cys-Gly | cytosol | 2.3.2.2, 3.4.11.4 | - | -
membrane alanyl aminopeptidase | H2O + Cys-Gly <=> Glycine + L-Cysteine | cytosol | 3.4.11.2, 3.4.11.1, 3.4.11.23, 3.4.13.3 | - | -
Isocitrate:NADP+ oxidoreductase (decarboxylating) | NADP + Isocitrate => NADPH + CO2 + 2-Oxoglutarate | cytosol | 1.1.1.42 | - | -
2'-deoxyribonucleoside-diphosphate:tryparedoxin-disulfide | H2O + 2'-Deoxyribonucleoside diphosphate + Tryparedoxin disulfide => 2 H+ + Ribonucleoside diphosphate + Tryparedoxin | cytosol | 1.17.4.1 | - | -
2'-deoxyribonucleoside-diphosphate:trypanothione-disulfide | TSH + Ribonucleoside diphosphate => H2O + TSST + 2'-Deoxyribonucleoside diphosphate | cytosol | 1.17.4.1 | - | -